One subsystem of AGORA2 Escherichia coli Envira 10 1, a genome-scale metabolic model of Escherichia coli Envira 10 1, version 2.01: 13 reactions and 14 genes.

reaction | equation | compartment | EC | gene rule | PMID
adenylsuccinate lyase | N6-(1,2-Dicarboxyethyl)-AMP ⇌ AMP + Fumarate | cytosol | 4.3.2.2 | (WP_000423729.1 or ECENVIRA101_RS08450) or (WP_000423729.1 or ECENVIRA101_RS08450) | -
adenylosuccinate lyase | (S)-2-[5-Amino-1-(5-phospho-D-ribosyl)imidazole-4-carboxamido]succinate ⇌ 5-Amino-1-(5-Phospho-D-ribosyl)imidazole-4-carboxamide + Fumarate | cytosol | 4.3.2.2 | (ECENVIRA101_RS08450 or WP_000423729.1) or (WP_000423729.1 or ECENVIRA101_RS08450) | -
Phosphoribosylaminoimidazolecarboxamide Formyltransferase | 10-Formyltetrahydrofolate + 5-Amino-1-(5-Phospho-D-ribosyl)imidazole-4-carboxamide ⇌ 5-Formamido-1-(5-phospho-D-ribosyl)imidazole-4-carboxamide + 5,6,7,8-Tetrahydrofolate | cytosol | 2.1.2.3 | 1115998.3.280_12.peg | -
IMP Cyclohydrolase | H2O + IMP ⇌ 5-Formamido-1-(5-phospho-D-ribosyl)imidazole-4-carboxamide | cytosol | 2.1.2.3, 3.5.4.10 | 1115998.3.280_12.peg | -
Glutamine Phosphoribosyldiphosphate Amidotransferase | L-glutamine + H2O + 5-Phospho-alpha-D-ribose 1-diphosphate → L-glutamate + Diphosphate + 5-Phospho-beta-D-ribosylamine | cytosol | 2.4.2.14 | 1115998.3.3173.peg | -
phosphoribosylglycinamide synthetase | ATP + Glycine + 5-Phospho-beta-D-ribosylamine → ADP + N1-(5-Phospho-D-ribosyl)glycinamide + H+ + phosphate | cytosol | 6.3.4.13 | 1115998.3.281.peg | -
phosphoribosylglycinamide formyltransferase, irreversible | 10-Formyltetrahydrofolate + N1-(5-Phospho-D-ribosyl)glycinamide → N2-Formyl-N1-(5-phospho-D-ribosyl)glycinamide + H+ + 5,6,7,8-Tetrahydrofolate | cytosol | 2.1.2.2 | 1115998.3.2702_4.peg or 1115998.3.3394_3.peg | -
Phosphoribosylformylglycinamidine Synthase | ATP + N2-Formyl-N1-(5-phospho-D-ribosyl)glycinamide + L-glutamine + H2O → ADP + 2-(Formamido)-N1-(5-phospho-D-ribosyl)acetamidine + L-glutamate + H+ + phosphate | cytosol | 6.3.5.3 | 1115998.3.3452_5_6.peg or 1115998.3.3452_5_6.peg | -
phosphoribosylaminoimidazole synthase | ATP + 2-(Formamido)-N1-(5-phospho-D-ribosyl)acetamidine → ADP + 5-amino-1-(5-phospho-D-ribosyl)imidazole + 2 H+ + phosphate | cytosol | 6.3.3.1 | 1115998.3.3393_8.peg | -
Phosphoribosylaminoimidazole carboxylase | 5-amino-1-(5-phospho-D-ribosyl)imidazole + ATP + Bicarbonate → 5-amino-1-(5-phospho-D-ribosyl)imidazole-4-carboxylate + ADP + H+ + phosphate | cytosol | 4.1.1.21 | 1115998.3.2085_9.peg | -
phosphoribosylaminoimidazolesuccinocarboxamide synthase | 5-amino-1-(5-phospho-D-ribosyl)imidazole-4-carboxylate + L-aspartate + ATP → (S)-2-[5-Amino-1-(5-phospho-D-ribosyl)imidazole-4-carboxamido]succinate + ADP + H+ + phosphate | cytosol | 6.3.2.6 | 1115998.3.3367_10.peg | -
GAR transformylase-T | ATP + Formate + N1-(5-Phospho-D-ribosyl)glycinamide → ADP + N2-Formyl-N1-(5-phospho-D-ribosyl)glycinamide + H+ + phosphate | cytosol | 2.1.2.- | ECENVIRA101_RS13450 or WP_000173493.1 | -
Insosine Kinase | ATP + Inosine → ADP + H+ + IMP | cytosol | 2.7.1.73 | ECENVIRA101_RS05385 | -

Genes: WP_000423729.1, ECENVIRA101_RS08450, 1115998.3.280_12.peg, 1115998.3.2085_9.peg, 1115998.3.2702_4.peg, 1115998.3.3394_3.peg, ECENVIRA101_RS13450, WP_000173493.1, 1115998.3.3173.peg, ECENVIRA101_RS05385, 1115998.3.281.peg, 1115998.3.3393_8.peg, 1115998.3.3367_10.peg, 1115998.3.3452_5_6.peg

Subsystem: Purine synthesis